Thiamine metabolism in Staphylococcus aureus B40723
Subsystem of AGORA2 Staphylococcus aureus B40723, a genome-scale metabolic model of Staphylococcus aureus B40723, version 2.01. It holds 12 reactions and 9 genes.

1. 4-amino-5-hydroxymethyl-2-methylpyrimidine synthetase
   5-amino-1-(5-phospho-D-ribosyl)imidazole + H2O -> 4-Amino-5-hydroxymethyl-2-methylpyrimidine + glycolaldehyde + 0.5 O2 + phosphate  (cytosol)

2. hydroxymethylpyrimidine kinase (ATP), EC 2.7.1.49
   4-Amino-5-hydroxymethyl-2-methylpyrimidine + ATP -> 4-Amino-2-methyl-5-phosphomethylpyrimidine + ADP + H+  (cytosol)
   Genes: U1G_RS07155

3. phosphomethylpyrimidine kinase, EC 2.7.4.7
   4-Amino-2-methyl-5-phosphomethylpyrimidine + ATP -> 2-Methyl-4-amino-5-hydroxymethylpyrimidine diphosphate + ADP  (cytosol)
   Genes: 1157037.3.2025_18.peg

4. thiamine-phosphate diphosphorylase, EC 2.5.1.3
   2-Methyl-4-amino-5-hydroxymethylpyrimidine diphosphate + 4-Methyl-5-(2-phosphoethyl)-thiazole + H+ -> Diphosphate + Thiamin monophosphate  (cytosol)
   Genes: U1G_RS07145

5. Thiamin Phosphatase, EC 3.1.3.1, 3.1.3.100, 3.1.3.2
   H2O + Thiamin monophosphate -> phosphate + Thiamin  (cytosol)

6. Thiamin Pyrophosphokinase (Ec 2.7.6.2)
   ATP + Thiamin -> AMP + H+ + Thiamine diphosphate  (cytosol)
   Genes: U1G_RS14240

7. thiaminase, EC 3.5.99.2
   H2O + Thiamin -> 4-Amino-5-hydroxymethyl-2-methylpyrimidine + 4-Methyl-5-(2-hydroxyethyl)-thiazole + H+  (cytosol)
   Genes: U1G_RS07160

8. hydroxyethylthiazole kinase, EC 2.7.1.50
   4-Methyl-5-(2-hydroxyethyl)-thiazole + ATP -> 4-Methyl-5-(2-phosphoethyl)-thiazole + ADP + H+  (cytosol)
   Genes: U1G_RS07150

9. Thiamine-phosphate diphosphorylase
   2-Methyl-4-amino-5-hydroxymethylpyrimidine diphosphate + 4-Methyl-5-[2-(phosphonooxy)ethyl]-1,3-thiazole-2-carboxylate + 2 H+ <-> CO2 + Diphosphate + Thiamin monophosphate  (cytosol)
   Genes: 1157037.3.2023_5.peg

10. 4-amino-2-methyl-5-phosphomethylpyrimidine synthetase
   5-amino-1-(5-phospho-D-ribosyl)imidazole + H2O + NAD+ -> 4-Amino-2-methyl-5-phosphomethylpyrimidine + 2 Formate + 3 H+ + NADH  (cytosol)

11. tRNA uracil 4-sulfurtransferase
   Adenylyl-[ThiS protein] + S-sulfanylcysteine-[IscS protein] + NADPH <-> AMP + HS-[IscS protein] + NADP+ + Thiocarboxy-[ThiS protein]  (cytosol)
   Genes: 1157037.3.1626_21.peg

12. thiazole phosphate synthesis
   ATP + L-cysteine + 1-deoxy-D-xylulose 5-phosphate + L-tyrosine -> 4-Hydroxy-benzyl alcohol + 4-Methyl-5-(2-phosphoethyl)-thiazole + L-alanine + AMP + CO2 + H2O + H+ + Diphosphate  (cytosol)
   Genes: unknown genes and U1G_RS16200

Genes: U1G_RS07150, U1G_RS07155, 1157037.3.2025_18.peg, 1157037.3.1626_21.peg, U1G_RS16200, U1G_RS14240, U1G_RS07160, U1G_RS07145, 1157037.3.2023_5.peg